Biosynthesis of secondary metabolites - Proteus sp. NMG38-2 (part 1 of 2)
KEGG pathway pron01110
Organism: Proteus sp. NMG38-2 (Prokaryotes > Bacteria > Enterobacteria > Proteus)
Projected from a reference pathway through KEGG orthologs, so not all of it need apply to this organism.
Only part of this genome's gene assignments is listed here.
Class: Pathway map

Valine/isoleucine biosynthesis, pyruvate => valine / 2-oxobutanoate => isoleucine (module M00019, complete in this genome):
Step 1: Pyruvate <=> (S)-2-Acetolactate. (S)-2-Acetolactate + CO2 <=> 2 Pyruvate (R00226, EC 2.2.1.6). Catalysed by acetolactate synthase I/III small subunit: ilvN (LG402_01970); acetolactate synthase II small subunit: ilvM (LG402_00910).
Step 2: (S)-2-Acetolactate <=> 3-Hydroxy-3-methyl-2-oxobutanoic acid (R05071, EC 1.1.1.86). Catalysed by ketol-acid reductoisomerase: ilvC (LG402_00935).
Step 3: 3-Hydroxy-3-methyl-2-oxobutanoic acid <=> (R)-2,3-Dihydroxy-3-methylbutanoate. (R)-2,3-Dihydroxy-3-methylbutanoate + NADP+ <=> 3-Hydroxy-3-methyl-2-oxobutanoic acid + NADPH + H+ (R04440, EC 1.1.1.86). Catalysed by ketol-acid reductoisomerase: ilvC.
Alternative to steps 2-3: (S)-2-Acetolactate => (R)-2,3-Dihydroxy-3-methylbutanoate. (R)-2,3-Dihydroxy-3-methylbutanoate + NADP+ <=> (S)-2-Acetolactate + NADPH + H+ (R04439, EC 1.1.1.86). Catalysed by ketol-acid reductoisomerase: ilvC.
Step 4: (R)-2,3-Dihydroxy-3-methylbutanoate <=> 3-Methyl-2-oxobutanoic acid. (R)-2,3-Dihydroxy-3-methylbutanoate <=> 3-Methyl-2-oxobutanoic acid + H2O (R04441, EC 4.2.1.9). Catalysed by dihydroxy-acid dehydratase: ilvD (LG402_00920).
Step 5: 3-Methyl-2-oxobutanoic acid <=> L-Valine. L-Valine + 2-Oxoglutarate <=> 3-Methyl-2-oxobutanoic acid + L-Glutamate (R01214, EC 2.6.1.42). Catalysed by branched-chain amino acid aminotransferase: LG402_00915.
Step 6: New starting compound: 2-Oxobutanoate <=> (S)-2-Aceto-2-hydroxybutanoate. Pyruvate + 2-Oxobutanoate <=> (S)-2-Aceto-2-hydroxybutanoate + CO2 (R08648, EC 2.2.1.6). Catalysed by acetolactate synthase I/III small subunit: ilvN; acetolactate synthase II small subunit: ilvM.
Step 7: (S)-2-Aceto-2-hydroxybutanoate <=> (R)-3-Hydroxy-3-methyl-2-oxopentanoate (R05069, EC 1.1.1.86). Catalysed by ketol-acid reductoisomerase: ilvC.
Step 8: (R)-3-Hydroxy-3-methyl-2-oxopentanoate <=> (R)-2,3-Dihydroxy-3-methylpentanoate. (R)-2,3-Dihydroxy-3-methylpentanoate + NADP+ <=> (R)-3-Hydroxy-3-methyl-2-oxopentanoate + NADPH + H+ (R05068, EC 1.1.1.86). Catalysed by ketol-acid reductoisomerase: ilvC.
Step 9: (R)-2,3-Dihydroxy-3-methylpentanoate <=> (S)-3-Methyl-2-oxopentanoic acid. (R)-2,3-Dihydroxy-3-methylpentanoate <=> (S)-3-Methyl-2-oxopentanoic acid + H2O (R05070, EC 4.2.1.9). Catalysed by dihydroxy-acid dehydratase: ilvD.
Step 10: (S)-3-Methyl-2-oxopentanoic acid <=> L-Isoleucine. L-Isoleucine + 2-Oxoglutarate <=> (S)-3-Methyl-2-oxopentanoic acid + L-Glutamate (R02199, EC 2.6.1.42). Catalysed by branched-chain amino acid aminotransferase: LG402_00915.

Heme biosynthesis, plants and bacteria, glutamate => heme (module M00121, complete in this genome):
Step 1: L-Glutamate <=> L-Glutamyl-tRNA(Glu). tRNA(Glu) + L-Glutamate + ATP <=> L-Glutamyl-tRNA(Glu) + Diphosphate + AMP (R05578, EC 6.1.1.17). Catalysed by glutamyl-tRNA synthetase: gltX (LG402_13680).
Step 2: L-Glutamyl-tRNA(Glu) <=> (S)-4-Amino-5-oxopentanoate. L-Glutamyl-tRNA(Glu) + NADPH + H+ <=> (S)-4-Amino-5-oxopentanoate + tRNA(Glu) + NADP+ (R04109, EC 1.2.1.70). Catalysed by glutamyl-tRNA reductase: hemA (LG402_10870).
Step 3: (S)-4-Amino-5-oxopentanoate <=> 5-Aminolevulinate. Reaction R02272.
Step 4: 5-Aminolevulinate <=> Porphobilinogen. 2 5-Aminolevulinate <=> Porphobilinogen + 2 H2O (R00036, EC 4.2.1.24). Catalysed by porphobilinogen synthase: hemB (LG402_11095).
Step 5: Porphobilinogen <=> Hydroxymethylbilane. 4 Porphobilinogen + H2O <=> Hydroxymethylbilane + 4 Ammonia (R00084, EC 2.5.1.61). Catalysed by hydroxymethylbilane synthase: hemC (LG402_01065).
Step 6: Hydroxymethylbilane <=> Uroporphyrinogen III. Hydroxymethylbilane <=> Uroporphyrinogen III + H2O (R03165, EC 4.2.1.75). Catalysed by uroporphyrinogen-III synthase: hemD (LG402_01060).
Step 7: Uroporphyrinogen III <=> Coproporphyrinogen III. Uroporphyrinogen III <=> Coproporphyrinogen III + 4 CO2 (R03197, EC 4.1.1.37). Catalysed by uroporphyrinogen decarboxylase: hemE (LG402_18895).
Step 8: Coproporphyrinogen III <=> Protoporphyrinogen IX. Coproporphyrinogen III + Oxygen <=> Protoporphyrinogen IX + 2 CO2 + 2 H2O (R03220, EC 1.3.3.3). Catalysed by coproporphyrinogen III oxidase: hemF (LG402_13795). Alternatively: Coproporphyrinogen III + 2 S-Adenosyl-L-methionine <=> Protoporphyrinogen IX + 2 CO2 + 2 L-Methionine + 2 5'-Deoxyadenosine (R06895, EC 1.3.98.3). Catalysed by oxygen-independent coproporphyrinogen III oxidase: hemN (LG402_19420).
Step 9: Protoporphyrinogen IX <=> Protoporphyrin. Protoporphyrinogen IX + 3 Quinone <=> Protoporphyrin + 3 Hydroquinone (R09489, EC 1.3.5.3). Catalysed by menaquinone-dependent protoporphyrinogen oxidase: hemG (LG402_02170).
Step 10: Protoporphyrin <=> Heme. Protoporphyrin + Fe2+ <=> Heme + 2 H+ (R00310, EC 4.98.1.1). Catalysed by protoporphyrin/coproporphyrin ferrochelatase: hemH (LG402_16500).

Histidine biosynthesis, PRPP => histidine (module M00026, complete in this genome):
Step 1: 5-Phospho-alpha-D-ribose 1-diphosphate <=> 1-(5-Phospho-D-ribosyl)-ATP. 1-(5-Phospho-D-ribosyl)-ATP + Diphosphate <=> ATP + 5-Phospho-alpha-D-ribose 1-diphosphate (R01071, EC 2.4.2.17). Catalysed by ATP phosphoribosyltransferase: hisG (LG402_06345).
Step 2: 1-(5-Phospho-D-ribosyl)-ATP <=> Phosphoribosyl-AMP. 1-(5-Phospho-D-ribosyl)-ATP + H2O <=> Phosphoribosyl-AMP + Diphosphate (R04035, EC 3.6.1.31). Catalysed by phosphoribosyl-AMP cyclohydrolase / phosphoribosyl-ATP pyrophosphohydrolase: hisIE (LG402_06310).
Step 3: Phosphoribosyl-AMP <=> 5-(5-Phospho-D-ribosylaminoformimino)-1-(5-phosphoribosyl)-imidazole-4-carboxamide. Phosphoribosyl-AMP + H2O <=> 5-(5-Phospho-D-ribosylaminoformimino)-1-(5-phosphoribosyl)-imidazole-4-carboxamide (R04037, EC 3.5.4.19). Catalysed by phosphoribosyl-AMP cyclohydrolase / phosphoribosyl-ATP pyrophosphohydrolase: hisIE.
Step 4: 5-(5-Phospho-D-ribosylaminoformimino)-1-(5-phosphoribosyl)-imidazole-4-carboxamide <=> N-(5'-Phospho-D-1'-ribulosylformimino)-5-amino-1-(5''-phospho-D-ribosyl)-4-imidazolecarboxamide. Reaction R04640.
Step 5: N-(5'-Phospho-D-1'-ribulosylformimino)-5-amino-1-(5''-phospho-D-ribosyl)-4-imidazolecarboxamide <=> D-erythro-1-(Imidazol-4-yl)glycerol 3-phosphate. N-(5'-Phospho-D-1'-ribulosylformimino)-5-amino-1-(5''-phospho-D-ribosyl)-4-imidazolecarboxamide + L-Glutamine <=> D-erythro-1-(Imidazol-4-yl)glycerol 3-phosphate + 1-(5'-Phosphoribosyl)-5-amino-4-imidazolecarboxamide + L-Glutamate (R04558, EC 4.3.2.10). Catalysed by imidazole glycerol-phosphate synthase subunit HisF: hisF (LG402_06315); imidazole glycerol-phosphate synthase subunit HisH: hisH (LG402_06325).
Step 6: D-erythro-1-(Imidazol-4-yl)glycerol 3-phosphate <=> 3-(Imidazol-4-yl)-2-oxopropyl phosphate. D-erythro-1-(Imidazol-4-yl)glycerol 3-phosphate <=> 3-(Imidazol-4-yl)-2-oxopropyl phosphate + H2O (R03457, EC 4.2.1.19). Catalysed by imidazoleglycerol-phosphate dehydratase / histidinol-phosphatase: hisB (LG402_06330).
Step 7: 3-(Imidazol-4-yl)-2-oxopropyl phosphate <=> L-Histidinol phosphate. Reaction R03243.
Step 8: L-Histidinol phosphate <=> L-Histidinol. L-Histidinol phosphate + H2O <=> L-Histidinol + Orthophosphate (R03013, EC 3.1.3.15). Catalysed by imidazoleglycerol-phosphate dehydratase / histidinol-phosphatase: hisB.
Step 9: L-Histidinol <=> L-Histidinal. L-Histidinol + NAD+ <=> L-Histidinal + NADH + H+ (R03012, EC 1.1.1.23). Catalysed by histidinol dehydrogenase: hisD (LG402_06340).
Step 10: L-Histidinal <=> L-Histidine. L-Histidinal + H2O + NAD+ <=> L-Histidine + NADH + H+ (R01163, EC 1.1.1.23). Catalysed by histidinol dehydrogenase: hisD.

Shikimate pathway, phosphoenolpyruvate + erythrose-4P => chorismate (module M00022, complete in this genome):
Step 1: Phosphoenolpyruvate + D-Erythrose 4-phosphate <=> 2-Dehydro-3-deoxy-D-arabino-heptonate 7-phosphate. Phosphoenolpyruvate + D-Erythrose 4-phosphate + H2O <=> 2-Dehydro-3-deoxy-D-arabino-heptonate 7-phosphate + Orthophosphate (R01826, EC 2.5.1.54). Catalysed by 3-deoxy-7-phosphoheptulonate synthase: LG402_08595.
Step 2: 2-Dehydro-3-deoxy-D-arabino-heptonate 7-phosphate <=> 3-Dehydroquinate. 2-Dehydro-3-deoxy-D-arabino-heptonate 7-phosphate <=> 3-Dehydroquinate + Orthophosphate (R03083, EC 4.2.3.4). Catalysed by 3-dehydroquinate synthase: aroB (LG402_20135).
Step 3: 3-Dehydroquinate <=> 3-Dehydroshikimate. 3-Dehydroquinate <=> 3-Dehydroshikimate + H2O (R03084, EC 4.2.1.10). Catalysed by 3-dehydroquinate dehydratase II: aroQ (LG402_02645).
Step 4: 3-Dehydroshikimate <=> Shikimate. Shikimate + NADP+ <=> 3-Dehydroshikimate + NADPH + H+ (R02413, EC 1.1.1.25). Catalysed by shikimate dehydrogenase: aroE (LG402_00840).
Step 5: Shikimate <=> Shikimate 3-phosphate. ATP + Shikimate <=> ADP + Shikimate 3-phosphate (R02412, EC 2.7.1.71). Catalysed by shikimate kinase: aroL (LG402_04920), aroK (LG402_20130).
Step 6: Shikimate 3-phosphate <=> 5-O-(1-Carboxyvinyl)-3-phosphoshikimate. Phosphoenolpyruvate + Shikimate 3-phosphate <=> Orthophosphate + 5-O-(1-Carboxyvinyl)-3-phosphoshikimate (R03460, EC 2.5.1.19). Catalysed by 3-phosphoshikimate 1-carboxyvinyltransferase: aroA (LG402_06595).
Step 7: 5-O-(1-Carboxyvinyl)-3-phosphoshikimate <=> Chorismate. 5-O-(1-Carboxyvinyl)-3-phosphoshikimate <=> Chorismate + Orthophosphate (R01714, EC 4.2.3.5). Catalysed by chorismate synthase: aroC (LG402_13480).

Ubiquinone biosynthesis, prokaryotes, chorismate (+ polyprenyl-PP) => ubiquinol (module M00117, complete in this genome):
Step 1: Chorismate <=> 4-Hydroxybenzoate. 4-Hydroxybenzoate + Pyruvate <=> Chorismate (R01302, EC 4.1.3.40). Catalysed by chorismate lyase: ubiC (LG402_18760).
Step 2: 4-Hydroxybenzoate + all-trans-Polyprenyl diphosphate <=> 4-Hydroxy-3-polyprenylbenzoate. all-trans-Polyprenyl diphosphate + 4-Hydroxybenzoate <=> 4-Hydroxy-3-polyprenylbenzoate + Diphosphate (R05000, EC 2.5.1.39). Catalysed by 4-hydroxybenzoate polyprenyltransferase: ubiA (LG402_18755).
Step 3: 4-Hydroxy-3-polyprenylbenzoate <=> 2-Polyprenylphenol. Reaction R04985.
Step 4: 2-Polyprenylphenol <=> 2-Polyprenyl-6-hydroxyphenol. 2-Polyprenylphenol + NADPH + H+ + Oxygen <=> 2-Polyprenyl-6-hydroxyphenol + NADP+ + H2O (R08768, EC 1.14.13.240). Catalysed by 2-polyprenylphenol 6-hydroxylase: ubiI (LG402_14685).
Step 5: 2-Polyprenyl-6-hydroxyphenol <=> 2-Polyprenyl-6-methoxyphenol. 2-Polyprenyl-6-hydroxyphenol + S-Adenosyl-L-methionine <=> 2-Polyprenyl-6-methoxyphenol + S-Adenosyl-L-homocysteine (R08769, EC 2.1.1.222). Catalysed by 2-polyprenyl-6-hydroxyphenyl methylase / 3-demethylubiquinone-9 3-methyltransferase: ubiG (LG402_13110).
Step 6: 2-Polyprenyl-6-methoxyphenol <=> 2-Methoxy-6-all-trans-polyprenyl-1,4-benzoquinol. 2-Polyprenyl-6-methoxyphenol + Oxygen <=> 2-Methoxy-6-all-trans-polyprenyl-1,4-benzoquinol + H2O (R12658, EC 1.14.13.-). Catalysed by 2-octaprenyl-6-methoxyphenol hydroxylase: ubiH (LG402_14690).
Step 7: 2-Methoxy-6-all-trans-polyprenyl-1,4-benzoquinol <=> 5-Methoxy-2-methyl-3-(all-trans-polyprenyl)benzene-1,4-diol. Reaction R09737.
Step 8: 5-Methoxy-2-methyl-3-(all-trans-polyprenyl)benzene-1,4-diol <=> 3-Demethylubiquinol. 5-Methoxy-2-methyl-3-(all-trans-polyprenyl)benzene-1,4-diol + Reduced acceptor + Oxygen <=> 3-Demethylubiquinol + Acceptor + H2O (R12067, EC 1.14.99.60). Catalysed by 3-demethoxyubiquinol 3-hydroxylase: ubiF (LG402_05380).
Step 9: 3-Demethylubiquinol <=> Ubiquinol. S-Adenosyl-L-methionine + 3-Demethylubiquinol <=> S-Adenosyl-L-homocysteine + Ubiquinol (R12657, EC 2.1.1.64). Catalysed by 2-polyprenyl-6-hydroxyphenyl methylase / 3-demethylubiquinone-9 3-methyltransferase: ubiG.

C5 isoprenoid biosynthesis, non-mevalonate pathway (module M00096, complete in this genome):
Step 1: D-Glyceraldehyde 3-phosphate + Pyruvate <=> 1-Deoxy-D-xylulose 5-phosphate. Pyruvate + D-Glyceraldehyde 3-phosphate <=> 1-Deoxy-D-xylulose 5-phosphate + CO2 (R05636, EC 2.2.1.7). Catalysed by 1-deoxy-D-xylulose-5-phosphate synthase: dxs (LG402_03585).
Step 2: 1-Deoxy-D-xylulose 5-phosphate <=> 2-C-Methyl-D-erythritol 4-phosphate. 2-C-Methyl-D-erythritol 4-phosphate + NADP+ <=> 1-Deoxy-D-xylulose 5-phosphate + NADPH + H+ (R05688, EC 1.1.1.267). Catalysed by 1-deoxy-D-xylulose-5-phosphate reductoisomerase: ispC (LG402_17015).
Step 3: 2-C-Methyl-D-erythritol 4-phosphate <=> 4-(Cytidine 5'-diphospho)-2-C-methyl-D-erythritol. Reaction R05633.
Step 4: 4-(Cytidine 5'-diphospho)-2-C-methyl-D-erythritol <=> 2-Phospho-4-(cytidine 5'-diphospho)-2-C-methyl-D-erythritol. 4-(Cytidine 5'-diphospho)-2-C-methyl-D-erythritol + ATP <=> 2-Phospho-4-(cytidine 5'-diphospho)-2-C-methyl-D-erythritol + ADP (R05634, EC 2.7.1.148). Catalysed by 4-diphosphocytidyl-2-C-methyl-D-erythritol kinase: ispE (LG402_10880).
Step 5: 2-Phospho-4-(cytidine 5'-diphospho)-2-C-methyl-D-erythritol <=> 2-C-Methyl-D-erythritol 2,4-cyclodiphosphate. 2-Phospho-4-(cytidine 5'-diphospho)-2-C-methyl-D-erythritol <=> 2-C-Methyl-D-erythritol 2,4-cyclodiphosphate + CMP (R05637, EC 4.6.1.12). Catalysed by 2-C-methyl-D-erythritol 2,4-cyclodiphosphate synthase: ispF (LG402_16780).
Step 6: 2-C-Methyl-D-erythritol 2,4-cyclodiphosphate <=> 1-Hydroxy-2-methyl-2-butenyl 4-diphosphate. 2-C-Methyl-D-erythritol 2,4-cyclodiphosphate + 2 Reduced ferredoxin <=> 1-Hydroxy-2-methyl-2-butenyl 4-diphosphate + H2O + 2 Oxidized ferredoxin (R08689, EC 1.17.7.1). Catalysed by (E)-4-hydroxy-3-methylbut-2-enyl-diphosphate synthase: ispG (LG402_13830). Alternatively: 1-Hydroxy-2-methyl-2-butenyl 4-diphosphate + H2O + Oxidized flavodoxin <=> 2-C-Methyl-D-erythritol 2,4-cyclodiphosphate + Reduced flavodoxin (R10859, EC 1.17.7.3). Catalysed by (E)-4-hydroxy-3-methylbut-2-enyl-diphosphate synthase: ispG.
Step 7: 1-Hydroxy-2-methyl-2-butenyl 4-diphosphate <=> Isopentenyl diphosphate. Reaction R05884.
Step 8: Isopentenyl diphosphate <=> Dimethylallyl diphosphate (R01123, EC 5.3.3.2). Catalysed by isopentenyl-diphosphate Delta-isomerase: idi (LG402_18835).

Riboflavin biosynthesis, plants and bacteria, GTP => riboflavin/FMN/FAD (module M00125, complete in this genome):
Step 1: GTP <=> 2,5-Diamino-6-(5-phospho-D-ribosylamino)pyrimidin-4(3H)-one. GTP + 4 H2O <=> Formate + 2,5-Diamino-6-(5-phospho-D-ribosylamino)pyrimidin-4(3H)-one + 2 Orthophosphate (R00425, EC 3.5.4.25). Catalysed by GTP cyclohydrolase II: ribA (LG402_09135).
Step 2: 2,5-Diamino-6-(5-phospho-D-ribosylamino)pyrimidin-4(3H)-one <=> 5-Amino-6-(5'-phosphoribosylamino)uracil. 2,5-Diamino-6-(5-phospho-D-ribosylamino)pyrimidin-4(3H)-one + H2O <=> 5-Amino-6-(5'-phosphoribosylamino)uracil + Ammonia (R03459, EC 3.5.4.26). Catalysed by diaminohydroxyphosphoribosylaminopyrimidine deaminase / 5-amino-6-(5-phosphoribosylamino)uracil reductase: ribD (LG402_03520).
Step 3: 5-Amino-6-(5'-phosphoribosylamino)uracil <=> 5-Amino-6-(5'-phospho-D-ribitylamino)uracil. 5-Amino-6-(5'-phospho-D-ribitylamino)uracil + NADP+ <=> 5-Amino-6-(5'-phosphoribosylamino)uracil + NADPH + H+ (R03458, EC 1.1.1.193). Catalysed by diaminohydroxyphosphoribosylaminopyrimidine deaminase / 5-amino-6-(5-phosphoribosylamino)uracil reductase: ribD.
Step 4: 5-Amino-6-(5'-phospho-D-ribitylamino)uracil <=> 5-Amino-6-(1-D-ribitylamino)uracil. 5-Amino-6-(5'-phospho-D-ribitylamino)uracil + H2O <=> 5-Amino-6-(1-D-ribitylamino)uracil + Orthophosphate (R07280, EC 3.1.3.104). Catalysed by FMN hydrolase / 5-amino-6-(5-phospho-D-ribitylamino)uracil phosphatase: yigB (LG402_01100).
Step 5: New starting compound: D-Ribulose 5-phosphate <=> L-3,4-Dihydroxybutan-2-one 4-phosphate. D-Ribulose 5-phosphate <=> L-3,4-Dihydroxybutan-2-one 4-phosphate + Formate (R07281, EC 4.1.99.12). Catalysed by 3,4-dihydroxy 2-butanone 4-phosphate synthase: ribB (LG402_17370).
Step 6: 5-Amino-6-(1-D-ribitylamino)uracil + L-3,4-Dihydroxybutan-2-one 4-phosphate <=> 6,7-Dimethyl-8-(D-ribityl)lumazine. 5-Amino-6-(1-D-ribitylamino)uracil + L-3,4-Dihydroxybutan-2-one 4-phosphate <=> 6,7-Dimethyl-8-(D-ribityl)lumazine + 2 H2O + Orthophosphate (R04457, EC 2.5.1.78). Catalysed by 6,7-dimethyl-8-ribityllumazine synthase: ribE (LG402_03525).
Step 7: 6,7-Dimethyl-8-(D-ribityl)lumazine <=> Riboflavin. Reaction R00066.
Step 8: Riboflavin <=> FMN. Reaction R00549.
Step 9: FMN <=> FAD. Reaction R00161.

Glyoxylate cycle (module M00012, complete in this genome):
Step 1: Acetyl-CoA + Oxaloacetate <=> Citrate. Citrate + CoA <=> Acetyl-CoA + H2O + Oxaloacetate (R00351, EC 2.3.3.1). Catalysed by citrate synthase: LG402_05560.
Step 2: Citrate <=> cis-Aconitate. Citrate <=> cis-Aconitate + H2O (R01325, EC 4.2.1.3). Catalysed by aconitate hydratase 2 / 2-methylisocitrate dehydratase: acnB (LG402_14780); aconitate hydratase A / 2-methylisocitrate dehydratase: acnA (LG402_09125).
Step 3: cis-Aconitate <=> Isocitrate. Isocitrate <=> cis-Aconitate + H2O (R01900, EC 4.2.1.3). Catalysed by aconitate hydratase 2 / 2-methylisocitrate dehydratase: acnB; aconitate hydratase A / 2-methylisocitrate dehydratase: acnA.
Step 4: Isocitrate <=> Glyoxylate. Isocitrate <=> Succinate + Glyoxylate (R00479, EC 4.1.3.1). Catalysed by isocitrate/methylisocitrate lyase: aceA (LG402_18810).
Step 5: Acetyl-CoA + Glyoxylate <=> (S)-Malate. (S)-Malate + CoA <=> Acetyl-CoA + H2O + Glyoxylate (R00472, EC 2.3.3.9). Catalysed by malate synthase: aceB (LG402_18815).
Step 6: (S)-Malate <=> Oxaloacetate. (S)-Malate + NAD+ <=> Oxaloacetate + NADH + H+ (R00342, EC 1.1.1.37). Catalysed by malate dehydrogenase: mdh (LG402_01410).

Threonine biosynthesis, aspartate => homoserine => threonine (module M00018, complete in this genome):
Step 1: L-Aspartate <=> 4-Phospho-L-aspartate. ATP + L-Aspartate <=> ADP + 4-Phospho-L-aspartate (R00480, EC 2.7.2.4). Catalysed by aspartate kinase: lysC (LG402_18770); bifunctional aspartokinase / homoserine dehydrogenase 1: thrA (LG402_03140).
Step 2: 4-Phospho-L-aspartate <=> L-Aspartate 4-semialdehyde. L-Aspartate 4-semialdehyde + Orthophosphate + NADP+ <=> 4-Phospho-L-aspartate + NADPH + H+ (R02291, EC 1.2.1.11). Catalysed by aspartate-semialdehyde dehydrogenase: asd (LG402_00025).
Step 3: L-Aspartate 4-semialdehyde <=> L-Homoserine. L-Homoserine + NAD+ <=> L-Aspartate 4-semialdehyde + NADH + H+ (R01773, EC 1.1.1.3). Catalysed by bifunctional aspartokinase / homoserine dehydrogenase 1: thrA. Alternatively: L-Homoserine + NADP+ <=> L-Aspartate 4-semialdehyde + NADPH + H+ (R01775, EC 1.1.1.3). Catalysed by bifunctional aspartokinase / homoserine dehydrogenase 1: thrA.
Step 4: L-Homoserine <=> O-Phospho-L-homoserine. ATP + L-Homoserine <=> ADP + O-Phospho-L-homoserine (R01771, EC 2.7.1.39). Catalysed by homoserine kinase: thrB (LG402_03145).
Step 5: O-Phospho-L-homoserine <=> L-Threonine. O-Phospho-L-homoserine + H2O <=> L-Threonine + Orthophosphate (R01466, EC 4.2.3.1). Catalysed by threonine synthase: thrC (LG402_03150).

Menaquinone biosynthesis, chorismate (+ polyprenyl-PP) => menaquinol (module M00116, complete in this genome):
Step 1: Chorismate <=> Isochorismate. Reaction R01717.
Step 2: Isochorismate <=> 2-Succinyl-5-enolpyruvyl-6-hydroxy-3-cyclohexene-1-carboxylate. Isochorismate + 2-Oxoglutarate <=> 2-Succinyl-5-enolpyruvyl-6-hydroxy-3-cyclohexene-1-carboxylate + CO2 (R08165, EC 2.2.1.9). Catalysed by 2-succinyl-5-enolpyruvyl-6-hydroxy-3-cyclohexene-1-carboxylate synthase: menD (LG402_13170).
Step 3: 2-Succinyl-5-enolpyruvyl-6-hydroxy-3-cyclohexene-1-carboxylate <=> (1R,6R)-6-Hydroxy-2-succinylcyclohexa-2,4-diene-1-carboxylate. Reaction R08166.
Step 4: (1R,6R)-6-Hydroxy-2-succinylcyclohexa-2,4-diene-1-carboxylate <=> 2-Succinylbenzoate. 2-Succinylbenzoate + H2O <=> (1R,6R)-6-Hydroxy-2-succinylcyclohexa-2,4-diene-1-carboxylate (R04031, EC 4.2.1.113). Catalysed by o-succinylbenzoate synthase: menC (LG402_13155).
Step 5: 2-Succinylbenzoate <=> 2-Succinylbenzoyl-CoA. ATP + 2-Succinylbenzoate + CoA <=> AMP + Diphosphate + 2-Succinylbenzoyl-CoA (R04030, EC 6.2.1.26). Catalysed by o-succinylbenzoate---CoA ligase: menE (LG402_13150).
Step 6: 2-Succinylbenzoyl-CoA <=> 1,4-Dihydroxy-2-naphthoyl-CoA. 2-Succinylbenzoyl-CoA <=> 1,4-Dihydroxy-2-naphthoyl-CoA + H2O (R07263, EC 4.1.3.36). Catalysed by naphthoate synthase: menB (LG402_13160).
Step 7: 1,4-Dihydroxy-2-naphthoyl-CoA <=> 1,4-Dihydroxy-2-naphthoate. 1,4-Dihydroxy-2-naphthoyl-CoA + H2O <=> 1,4-Dihydroxy-2-naphthoate + CoA (R07262, EC 3.1.2.28). Catalysed by 1,4-dihydroxy-2-naphthoyl-CoA hydrolase: menI (LG402_08620).
Step 8: 1,4-Dihydroxy-2-naphthoate + all-trans-Polyprenyl diphosphate <=> Demethylmenaquinol. Reaction R10757.
Step 9: Demethylmenaquinol <=> Menaquinol. Reaction R09736.

Pantothenate biosynthesis, valine/L-aspartate => pantothenate (module M00119, complete in this genome):
Step 1: L-Valine <=> 3-Methyl-2-oxobutanoic acid. Reaction R01214 (LG402_00915), as in step 5 of module M00019.
Step 2: 3-Methyl-2-oxobutanoic acid <=> 2-Dehydropantoate. 5,10-Methylenetetrahydrofolate + 3-Methyl-2-oxobutanoic acid + H2O <=> Tetrahydrofolate + 2-Dehydropantoate (R01226, EC 2.1.2.11). Catalysed by 3-methyl-2-oxobutanoate hydroxymethyltransferase: panB (LG402_04095).
Step 3: 2-Dehydropantoate <=> (R)-Pantoate. (R)-Pantoate + NADP+ <=> 2-Dehydropantoate + NADPH + H+ (R02472, EC 1.1.1.169). Catalysed by 2-dehydropantoate 2-reductase: panE (LG402_03620).
Step 4: New starting compound: L-Aspartate <=> beta-Alanine. L-Aspartate <=> beta-Alanine + CO2 (R00489, EC 4.1.1.11). Catalysed by aspartate 1-decarboxylase: panD (LG402_04085).
Step 5: (R)-Pantoate + beta-Alanine <=> Pantothenate. ATP + (R)-Pantoate + beta-Alanine <=> AMP + Diphosphate + Pantothenate (R02473, EC 6.3.2.1). Catalysed by pantoate--beta-alanine ligase: panC (LG402_04090).

Leucine biosynthesis, 2-oxoisovalerate => 2-oxoisocaproate (module M00432, complete in this genome):
Step 1: 3-Methyl-2-oxobutanoic acid + Acetyl-CoA <=> alpha-Isopropylmalate. alpha-Isopropylmalate + CoA <=> Acetyl-CoA + 3-Methyl-2-oxobutanoic acid + H2O (R01213, EC 2.3.3.13). Catalysed by 2-isopropylmalate synthase: leuA (LG402_14985).
Step 2: alpha-Isopropylmalate <=> (2R,3S)-3-Isopropylmalate. alpha-Isopropylmalate <=> 2-Isopropylmaleate + H2O (R03968, EC 4.2.1.33). Catalysed by 3-isopropylmalate/(R)-2-methylmalate dehydratase large subunit: leuC (LG402_14995); 3-isopropylmalate/(R)-2-methylmalate dehydratase small subunit: leuD (LG402_15000). Then: (2R,3S)-3-Isopropylmalate <=> 2-Isopropylmaleate + H2O (R04001, EC 4.2.1.33). Catalysed by 3-isopropylmalate/(R)-2-methylmalate dehydratase large subunit: leuC; 3-isopropylmalate/(R)-2-methylmalate dehydratase small subunit: leuD.
Step 3: (2R,3S)-3-Isopropylmalate => 4-Methyl-2-oxopentanoate. (2R,3S)-3-Isopropylmalate + NAD+ <=> (2S)-2-Isopropyl-3-oxosuccinate + NADH + H+ (R04426, EC 1.1.1.85). Catalysed by 3-isopropylmalate dehydrogenase: leuB (LG402_14990). Then: 4-Methyl-2-oxopentanoate + CO2 <=> (2S)-2-Isopropyl-3-oxosuccinate (R01652). Non-enzymatic.

Cysteine biosynthesis, serine => cysteine (module M00021, complete in this genome):
Step 1: L-Serine <=> O-Acetyl-L-serine. L-Serine + Acetyl-CoA <=> O-Acetyl-L-serine + CoA (R00586, EC 2.3.1.30). Catalysed by serine O-acetyltransferase: cysE (LG402_00240).
Step 2: O-Acetyl-L-serine + Hydrogen sulfide <=> L-Cysteine. O-Acetyl-L-serine + Hydrogen sulfide <=> L-Cysteine + Acetate (R00897, EC 2.5.1.47). Catalysed by cysteine synthase: cysK (LG402_13735).

Phenylalanine biosynthesis, chorismate => phenylpyruvate => phenylalanine (module M00024, complete in this genome):
Step 1: Chorismate <=> Prephenate (R01715, EC 5.4.99.5). Catalysed by chorismate mutase / prephenate dehydratase: pheA (LG402_05055); chorismate mutase / prephenate dehydrogenase: tyrA (LG402_05040).
Step 2: Prephenate <=> Phenylpyruvate. Prephenate <=> Phenylpyruvate + H2O + CO2 (R01373, EC 4.2.1.51). Catalysed by chorismate mutase / prephenate dehydratase: pheA.
Step 3: Phenylpyruvate <=> L-Phenylalanine. Reaction R00694.

C10-C20 isoprenoid biosynthesis, bacteria (module M00364, complete in this genome):
Step 1: Dimethylallyl diphosphate + Isopentenyl diphosphate <=> Geranyl diphosphate. Dimethylallyl diphosphate + Isopentenyl diphosphate <=> Diphosphate + Geranyl diphosphate (R01658, EC 2.5.1.1). Catalysed by farnesyl diphosphate synthase: ispA (LG402_03590).
Step 2: Geranyl diphosphate + Isopentenyl diphosphate <=> trans,trans-Farnesyl diphosphate. Geranyl diphosphate + Isopentenyl diphosphate <=> Diphosphate + trans,trans-Farnesyl diphosphate (R02003, EC 2.5.1.10). Catalysed by farnesyl diphosphate synthase: ispA.
Step 3: trans,trans-Farnesyl diphosphate + Isopentenyl diphosphate <=> Geranylgeranyl diphosphate. Reaction R02061.

Lysine biosynthesis, DAP aminotransferase pathway, aspartate => lysine (module M00527, partly present):
Step 1: L-Aspartate <=> 4-Phospho-L-aspartate. Reaction R00480 (lysC, thrA), as in step 1 of module M00018.
Step 2: 4-Phospho-L-aspartate <=> L-Aspartate 4-semialdehyde. Reaction R02291 (asd), as in step 2 of module M00018.
Step 3: L-Aspartate 4-semialdehyde <=> (2S,4S)-4-Hydroxy-2,3,4,5-tetrahydrodipicolinate. L-Aspartate 4-semialdehyde + Pyruvate <=> (2S,4S)-4-Hydroxy-2,3,4,5-tetrahydrodipicolinate + H2O (R10147, EC 4.3.3.7). Catalysed by 4-hydroxy-tetrahydrodipicolinate synthase: dapA (LG402_11795).
Step 4: (2S,4S)-4-Hydroxy-2,3,4,5-tetrahydrodipicolinate <=> 2,3,4,5-Tetrahydrodipicolinate. 2,3,4,5-Tetrahydrodipicolinate + NAD+ + H2O <=> (2S,4S)-4-Hydroxy-2,3,4,5-tetrahydrodipicolinate + NADH + H+ (R04198, EC 1.17.1.8). Catalysed by 4-hydroxy-tetrahydrodipicolinate reductase: dapB (LG402_03235). Alternatively: 2,3,4,5-Tetrahydrodipicolinate + NADP+ + H2O <=> (2S,4S)-4-Hydroxy-2,3,4,5-tetrahydrodipicolinate + NADPH + H+ (R04199, EC 1.17.1.8). Catalysed by 4-hydroxy-tetrahydrodipicolinate reductase: dapB.
Step 5: 2,3,4,5-Tetrahydrodipicolinate <=> LL-2,6-Diaminoheptanedioate. Reaction R07613.
Step 6: LL-2,6-Diaminoheptanedioate <=> meso-2,6-Diaminoheptanedioate (R02735, EC 5.1.1.7). Catalysed by diaminopimelate epimerase: dapF (LG402_01085).
Step 7: meso-2,6-Diaminoheptanedioate <=> L-Lysine. meso-2,6-Diaminoheptanedioate <=> L-Lysine + CO2 (R00451, EC 4.1.1.20). Catalysed by diaminopimelate decarboxylase: lysA (LG402_04805).

Siroheme biosynthesis, glutamyl-tRNA => siroheme (module M00846, partly present):
Step 1: L-Glutamyl-tRNA(Glu) <=> (S)-4-Amino-5-oxopentanoate. Reaction R04109 (hemA), as in step 2 of module M00121.
Step 2: (S)-4-Amino-5-oxopentanoate <=> 5-Aminolevulinate. Reaction R02272.
Step 3: 5-Aminolevulinate <=> Porphobilinogen. Reaction R00036 (hemB), as in step 4 of module M00121.
Step 4: Porphobilinogen <=> Hydroxymethylbilane. Reaction R00084 (hemC), as in step 5 of module M00121.
Step 5: Hydroxymethylbilane <=> Uroporphyrinogen III. Reaction R03165 (hemD), as in step 6 of module M00121.
Step 6: Uroporphyrinogen III <=> Precorrin 2. 2 S-Adenosyl-L-methionine + Uroporphyrinogen III <=> 2 S-Adenosyl-L-homocysteine + Precorrin 2 (R03194, EC 2.1.1.107). Catalysed by uroporphyrin-III C-methyltransferase / precorrin-2 dehydrogenase / sirohydrochlorin ferrochelatase: cysG (LG402_11210), cysG (LG402_16810); uroporphyrin-III C-methyltransferase: hemX (LG402_01055).
Step 7: Precorrin 2 <=> Sirohydrochlorin. Precorrin 2 + NAD+ <=> Sirohydrochlorin + NADH + H+ (R03947, EC 1.3.1.76). Catalysed by uroporphyrin-III C-methyltransferase / precorrin-2 dehydrogenase / sirohydrochlorin ferrochelatase: cysG.
Step 8: Sirohydrochlorin <=> Siroheme. Siroheme + 2 H+ <=> Fe2+ + Sirohydrochlorin (R02864, EC 4.99.1.4). Catalysed by uroporphyrin-III C-methyltransferase / precorrin-2 dehydrogenase / sirohydrochlorin ferrochelatase: cysG.

Ornithine-ammonia cycle (module M00978, partly present):
Step 1: Ammonia <=> L-Glutamine. ATP + L-Glutamate + Ammonia <=> ADP + Orthophosphate + L-Glutamine (R00253, EC 6.3.1.2). Catalysed by glutamine synthetase: glnA (LG402_19405).
Step 2: L-Glutamine <=> Carbamoyl phosphate. 2 ATP + L-Glutamine + HCO3- + H2O <=> 2 ADP + Orthophosphate + L-Glutamate + Carbamoyl phosphate (R00575, EC 6.3.5.5). Catalysed by carbamoyl-phosphate synthase large subunit: carB (LG402_03245); carbamoyl-phosphate synthase small subunit: carA (LG402_03240).
Step 3: Carbamoyl phosphate <=> L-Citrulline. Carbamoyl phosphate + L-Ornithine <=> Orthophosphate + L-Citrulline (R01398, EC 2.1.3.3). Catalysed by ornithine carbamoyltransferase: argF (LG402_01655), argF (LG402_01945).
Step 4: L-Citrulline <=> N-(L-Arginino)succinate. Reaction R01954.
Step 5: N-(L-Arginino)succinate <=> L-Arginine. N-(L-Arginino)succinate <=> Fumarate + L-Arginine (R01086, EC 4.3.2.1). Catalysed by argininosuccinate lyase: argH (LG402_00530).
Step 6: L-Arginine <=> CO2 + Ammonia. Reaction R13308.

Trehalose biosynthesis, D-glucose-1P => trehalose (module M00565, partly present):
Step 1: D-Glucose 1-phosphate <=> ADP-glucose. ATP + D-Glucose 1-phosphate <=> Diphosphate + ADP-glucose (R00948, EC 2.7.7.27). Catalysed by glucose-1-phosphate adenylyltransferase: glgC (LG402_10155).
Step 2: ADP-glucose <=> Amylose. ADP-glucose + Amylose <=> ADP + Amylose (R02421, EC 2.4.1.21). Catalysed by starch synthase: glgA (LG402_10160).
Step 3: Amylose <=> Starch (R02110, EC 2.4.1.18). Catalysed by 1,4-alpha-glucan branching enzyme: glgB (LG402_10145).
Step 4: Starch <=> Maltodextrin. Reaction R11261.
Step 5: Maltodextrin <=> 1-alpha-D-[(1->4)-alpha-D-Glucosyl](n-1)-alpha-D-glucopyranoside. Reaction R01824.
Step 6: 1-alpha-D-[(1->4)-alpha-D-Glucosyl](n-1)-alpha-D-glucopyranoside <=> alpha,alpha-Trehalose. Reaction R11256.

dTDP-L-Rha biosynthesis, Glc-1P => dTDP-L-Rha (module M00793, partly present):
Step 1: D-Glucose 1-phosphate <=> dTDP-glucose. dTTP + D-Glucose 1-phosphate <=> Diphosphate + dTDP-glucose (R02328, EC 2.7.7.24). Catalysed by glucose-1-phosphate thymidylyltransferase: rfbA (LG402_00330).
Step 2: dTDP-glucose <=> dTDP-4-oxo-6-deoxy-D-glucose. dTDP-glucose <=> dTDP-4-oxo-6-deoxy-D-glucose + H2O (R06513, EC 4.2.1.46). Catalysed by dTDP-glucose 4,6-dehydratase: rffG (LG402_00985).
Step 3: dTDP-4-oxo-6-deoxy-D-glucose <=> dTDP-4-dehydro-beta-L-rhamnose. Reaction R06514.
Step 4: dTDP-4-dehydro-beta-L-rhamnose <=> dTDP-L-rhamnose. Reaction R02777.

Further reactions:
3-Oxo-OPC8-CoA <=> OPC6-CoA. OPC6-CoA + Acetyl-CoA <=> CoA + 3-Oxo-OPC8-CoA (R07891, EC 2.3.1.16). Catalysed by acetyl-CoA acyltransferase: fadA (LG402_02145), fadI (LG402_13505).
3-Oxo-OPC6-CoA <=> OPC4-CoA. OPC4-CoA + Acetyl-CoA <=> CoA + 3-Oxo-OPC6-CoA (R07895, EC 2.3.1.16). Catalysed by acetyl-CoA acyltransferase: fadA, fadI.
3-Oxo-OPC4-CoA <=> (+)-7-Isojasmonic acid CoA. (+)-7-Isojasmonic acid CoA + Acetyl-CoA <=> CoA + 3-Oxo-OPC4-CoA (R07899, EC 2.3.1.16). Catalysed by acetyl-CoA acyltransferase: fadA, fadI.
Acetyl-CoA <=> Acetoacetyl-CoA. 2 Acetyl-CoA <=> CoA + Acetoacetyl-CoA (R00238, EC 2.3.1.16). Catalysed by acetyl-CoA acyltransferase: fadA, fadI.
2-Phosphoglycolate <=> Glycolate. 2-Phosphoglycolate + H2O <=> Glycolate + Orthophosphate (R01334, EC 3.1.3.18). Catalysed by phosphoglycolate phosphatase: LG402_20155.
Hydrogen peroxide <=> Oxygen. 2 Hydrogen peroxide <=> Oxygen + 2 H2O (R00009, EC 1.11.1.6). Catalysed by catalase: LG402_13145.
